Megasphaera genomosp type 2 (ModelSEED/AGORA2_models): Nucleotide Metabolism
Organism: an organism or community that the file does not name
3 reactions and 3 genes.
The model file names no subsystems; reactions are grouped by the subsystem or pathway that their identifiers have in BiGG, VMH, KEGG or MetaCyc, so a group may be only a fragment of its pathway.

reaction | equation | compartment | EC | gene rule | PMID
ADK2: adenylate kinase (Inorganic triphosphate) | AMP + triphosphate(5-) <=> ADP + Diphosphate | cytoplasm | 2.7.4.3 | CAL30_RS05585 | -
AIRC4: Phosphoribosylaminoimidazole carboxylase | 5-amino-1-(5-phospho-D-ribosyl)imidazole + ATP + Bicarbonate => 5-amino-1-(5-phospho-D-ribosyl)imidazole-4-carboxylate + ADP + proton + hydrogenphosphate | cytoplasm | 4.1.1.21 | CAL30_RS00755 | -
CTPS1: CTP Synthase (NH3) | ATP + Ammonium + UTP => ADP + CTP + 2 proton + hydrogenphosphate | cytoplasm | 6.3.4.2 | CAL30_RS04065 | -

Genes: CAL30_RS05585, CAL30_RS00755, CAL30_RS04065